Lactobacillus plantarum strain RI-514 (Tjmoutinho/Lactobacillus): Exchange and demand reactions
Organism: Lactiplantibacillus plantarum
103 reactions.

Boundary reactions, extracellular, both ways: H+; L-methionine R-oxide; Pb; Glycine; L-alanylglycine; ala-L-Thr-L; ala-L-glu-L; Salicin; Cd2+; GLUM; D-Fructose; Glycerol-3-phosphate; H2O; L-Glutamate; Na+; Cu2+; L-Arabinose; D-Mannitol; Cys-Gly; GLCN; NH3; Fe2+; Maltose; Glycerol; Gly-Met; Phosphate; L-Methionine; Choline sulfate; Zn2+; Choline; ala-L-asp-L; Sucrose; Dulcose; Gly-Phe; D-Serine; L-Serine; Xylose; Ferrichrome; D-Methionine; N-Acetyl-D-glucosamine; Butyro-betaine; Gly-Cys; Ursin; XAN; Gly-Gln; Allantoin; Riboflavin; Sorbitol; D-Alanine; Galactose; Cytosine; Mg; L-Malate; D-Mannose; Thiamin; L-Lactate; L-Lysine; BET; Gly-Tyr; fe3; Mn2+; Co2+; ARSENOBETAINE; L-Methionine S-oxide; 2-Oxoglutarate; Hg2+; Ala-Leu; gly-asp-L; D-Glucose; Citrate; Succinate; TRHL; D-Ribose; HYXN; crotonobetaine; gly-pro-L; Gly-Leu; BIOT; O2; gly-glu-L; Ala-Gln; Uracil; L-Glutamine; met-L-ala-L; gly-asn-L; K+; Ala-His; CELB; CO2; Sulfate; Menaquinone 7; Cl-; PAN; L-Valine; Folate; Lanosterol; L-Isoleucine; ocdca; Ca2+; Nicotinamide ribonucleotide; Heme; Spermidine.
Boundary reactions, cytosol, both ways: Biomass.